Cardiolipin Biosynthesis CL(15:0/21:0/i-21:0/i-22:0) (SMP0222252)

Organism: Homo sapiens
Category: Metabolite Pathway / Metabolic

Description:
Cardiolipin (CL) is an important component of the inner mitochondrial membrane where it constitutes about 20% of the total lipid composition. It is essential for the optimal function of numerous enzymes that are involved in mitochondrial energy metabolism (Wikipedia). Cardiolipin biosynthesis occurs mainly in the mitochondria, but there also exists an alternative synthesis route for CDP-diacylglycerol that takes place in the endoplasmic reticulum. This second route may supplement this pathway. All membrane-localized enzymes are coloured dark green in the image. First, dihydroxyacetone phosphate (or glycerone phosphate) from glycolysis is used by the cytosolic enzyme glycerol-3-phosphate dehydrogenase [NAD(+)] to synthesize sn-glycerol 3-phosphate. Second, the mitochondrial outer membrane enzyme glycerol-3-phosphate acyltransferase esterifies an acyl-group to the sn-1 position of sn-glycerol 3-phosphate to form 1-acyl-sn-glycerol 3-phosphate (lysophosphatidic acid or LPA). Third, the enzyme 1-acyl-sn-glycerol-3-phosphate acyltransferase converts LPA into phosphatidic acid (PA or 1,2-diacyl-sn-glycerol 3-phosphate) by esterifying an acyl-group to the sn-2 position of the glycerol backbone. PA is then transferred to the inner mitochondrial membrane to continue cardiolipin synthesis. Fourth, magnesium-dependent phosphatidate cytidylyltransferase catalyzes the conversion of PA into CDP-diacylglycerol. Fifth, CDP-diacylglycerol--glycerol-3-phosphate 3-phosphatidyltransferase synthesizes phosphatidylglycerophosphate (PGP). Sixth, phosphatidylglycerophosphatase and protein-tyrosine phosphatase dephosphorylates PGP to form phosphatidylglycerol (PG). Last, cardiolipin synthase catalyzes the synthesis of cardiolipin by transferring a phosphatidyl group from a second CDP-diacylglycerol to PG. It requires a divalent metal cation cofactor.

Reactions among these elements:
1. Dihydroxyacetone phosphate + NADH => Glycerol 3-phosphate + NAD; catalysed by Glycerol-3-phosphate dehydrogenase [NAD(+)], cytoplasmic (GPD1)
2. CDP-DG(15:0/15:0) + Glycerol 3-phosphate => PGP(15:0/15:0) + Cytidine monophosphate; catalysed by CDP-diacylglycerol--glycerol-3-phosphate 3-phosphatidyltransferase, mitochondrial

Proteins:
Glycerol-3-phosphate dehydrogenase [NAD(+)], cytoplasmic (GPD1, P21695); 1-Acyl-sn-glycerol-3-phosphate acyltransferase epsilon (AGPAT5, Q9NUQ2); Phosphatidate cytidylyltransferase 2 (CDS2, O95674); CDP-diacylglycerol--glycerol-3-phosphate 3-phosphatidyltransferase, mitochondrial (PGS1, Q32NB8); Phosphatidylglycerophosphatase and protein-tyrosine phosphatase 1 (PTPMT1, Q8WUK0); Cardiolipin synthase (CRLS1, Q9UJA2); Glycerol-3-phosphate acyltransferase

Genes in the diagram:
GPAM

Metabolites:
CDP-DG(15:0/15:0); Coenzyme A; Cytidine monophosphate; Cytidine triphosphate; Dihydroxyacetone phosphate; Glycerol 3-phosphate; Hydrogen Ion; LysoPA(15:0/0:0); NAD; NADH; Oleoyl-CoA; PA(15:0/15:0); PG(16:0/16:0); PGP(15:0/15:0); Phosphate; Pyrophosphate; Tetradecanoyl-CoA ; Water

References:
PMID 16678169, PMID 21173190, PMID 22409430, PMID 18238778, PMID 16460752, PMID 24549054, PMID 7772607, PMID 14702039, PMID 17974005